247156.8 (emmamglass/ProbioticsAndWomensHealth): Fatty acid biosynthesis
Organism: Nocardia farcinica IFM 10152
44 reactions and 78 genes.
The model file names no subsystems; reactions are grouped by the subsystem or pathway that their identifiers have in BiGG, VMH, KEGG or MetaCyc, so a group may be only a fragment of its pathway.
The model names genes by KEGG entries, such as rcr:NCTC10994_01893. These are probably homologs, not this organism's own genes.

- R-3-hydroxypalmitoyl-acyl-carrierprotein- + NADP + 2 H+ <-> NADPH + 3-oxohexadecanoyl-acp in the cytosol. (3R)-3-Hydroxypalmitoyl-[acyl-carrier-protein]:NADP+ oxidoreductase (EC 1.1.1.100, 2.3.1.85, 2.3.1.86), encoded by rcr:NCTC10994_01893 or gta:BCM27_05025 or bsd:BLASA_4409 or nfa:NFA_54610 or rer:RER_51740 or nfa:NFA_25910 or rrz:CS378_12025 or pkb:B4V02_01390 or aaqu:D3M96_08280 or pyg:AWM70_19180 or ndk:I601_0570 or tro:trd_A0087 or dwd:DSCW_59070 or gph:GEMMAAP_10890 or nfa:NFA_37670 or mthn:4412656_03540 or rad:CO657_03845 or mauu:NCTC10437_03858 or nfa:NFA_43330 or amd:AMED_4941 or asr:WL1483_2769 or sma:SAVERM_2370 or nfa:NFA_33940 or nfa:NFA_34110 or asd:AS9A_3620 or rta:Rta_14330 or nfa:NFA_12570 or dwd:DSCW_59060 or sma:SAVERM_7259 or nfa:NFA_4850 or bic:LMTR13_35065 or rmg:Rhom172_0829 or pbf:CFX0092_A1381 or mhd:Marky_1670 or rcr:NCTC10994_03309 or syb:TZ53_09035 or nfa:NFA_28470 or nah:F5544_33155 or nfa:NFA_23600.
- Myristoyl-ACP + Malonyl-acyl-carrierprotein- <-> CO2 + 3-oxohexadecanoyl-acp + ACP in the cytosol. 3-oxoacyl-[acyl-carrier-protein] synthase (EC 2.3.1.179, 2.3.1.180, 2.3.1.41), encoded by aab:A4R43_18085 or mauu:NCTC10437_03858 or asd:AS9A_3620 or nfa:NFA_12570 or nfa:NFA_19080 or src:M271_39565.
- Octanoyl-ACP + H2O <-> octanoate + ACP + H+ in the cytosol. Fatty-Acyl-Acp Hydrolase (N-C8:0) (EC 3.1.2.-, 3.1.2.14), encoded by lgr:LCGT_0882 or pta:HPL003_19840 or cthd:CDO33_14790.
- Decanoyl-ACP + H2O <-> Decanoate + H+ + ACP in the cytosol. Fatty-Acyl-Acp Hydrolase (N-C10:0) (EC 3.1.2.-, 3.1.2.14), encoded by lgr:LCGT_0882 or pta:HPL003_19840 or cthd:CDO33_14790.
- Dodecanoyl-ACP + H2O <-> ddca + H+ + ACP in the cytosol. 3.1.2.21-RXN (EC 3.1.2.14), encoded by lgr:LCGT_0882 or pta:HPL003_19840 or cthd:CDO33_14790.
- H+ + Malonyl-CoA + ACP <-> Malonyl-acyl-carrierprotein- + CoA in the cytosol. FabD (EC 2.3.1.39, 2.3.1.85, 2.3.1.86), encoded by nno:NONO_c04040 or mauu:NCTC10437_03858 or asd:AS9A_3620 or nfa:NFA_12570 or nfr:ERS450000_02545.
- Butyryl-ACP + Malonyl-acyl-carrierprotein- <-> CO2 + 3-Oxohexanoyl-[acp] + ACP in the cytosol. 3-oxo-hexanoyl-[acyl-carrier protein] synthase (EC 2.3.1.179, 2.3.1.180, 2.3.1.41), encoded by aab:A4R43_18085 or mauu:NCTC10437_03858 or asd:AS9A_3620 or nfa:NFA_12570 or nfa:NFA_19080 or src:M271_39565.
- D-3-Hydroxyhexanoyl-[acp] + NADP <-> 3-Oxohexanoyl-[acp] + NADPH in the cytosol. 3-Hydroxyhexanoyl-[Acyl-Carrier Protein] Reductase (EC 1.1.1.100, 2.3.1.85, 2.3.1.86), encoded by rcr:NCTC10994_01893 or gta:BCM27_05025 or bsd:BLASA_4409 or nfa:NFA_54610 or rer:RER_51740 or nfa:NFA_25910 or rrz:CS378_12025 or pkb:B4V02_01390 or aaqu:D3M96_08280 or pyg:AWM70_19180 or ndk:I601_0570 or tro:trd_A0087 or dwd:DSCW_59070 or gph:GEMMAAP_10890 or nfa:NFA_37670 or mthn:4412656_03540 or rad:CO657_03845 or mauu:NCTC10437_03858 or nfa:NFA_43330 or amd:AMED_4941 or asr:WL1483_2769 or sma:SAVERM_2370 or nfa:NFA_33940 or nfa:NFA_34110 or asd:AS9A_3620 or rta:Rta_14330 or nfa:NFA_12570 or dwd:DSCW_59060 or sma:SAVERM_7259 or nfa:NFA_4850 or bic:LMTR13_35065 or rmg:Rhom172_0829 or pbf:CFX0092_A1381 or mhd:Marky_1670 or rcr:NCTC10994_03309 or syb:TZ53_09035 or nfa:NFA_28470 or nah:F5544_33155 or nfa:NFA_23600.
- Octanoyl-ACP + Malonyl-acyl-carrierprotein- <-> CO2 + 3-oxodecanoyl-acp + ACP in the cytosol. 3-oxo-decanoyl-[acyl-carrier protein] synthase (EC 2.3.1.179, 2.3.1.180, 2.3.1.41), encoded by aab:A4R43_18085 or mauu:NCTC10437_03858 or asd:AS9A_3620 or nfa:NFA_12570 or nfa:NFA_19080 or src:M271_39565.
- (R)-3-Hydroxydecanoyl-[acyl-carrier protein] + NADP <-> 3-oxodecanoyl-acp + NADPH + H+ in the cytosol. (3R)-3-Hydroxydecanoyl-[acyl-carrier-protein]:NADP+ oxidoreductase (EC 1.1.1.100, 2.3.1.85, 2.3.1.86), encoded by rcr:NCTC10994_01893 or gta:BCM27_05025 or bsd:BLASA_4409 or nfa:NFA_54610 or rer:RER_51740 or nfa:NFA_25910 or rrz:CS378_12025 or pkb:B4V02_01390 or aaqu:D3M96_08280 or pyg:AWM70_19180 or ndk:I601_0570 or tro:trd_A0087 or dwd:DSCW_59070 or gph:GEMMAAP_10890 or nfa:NFA_37670 or mthn:4412656_03540 or rad:CO657_03845 or mauu:NCTC10437_03858 or nfa:NFA_43330 or amd:AMED_4941 or asr:WL1483_2769 or sma:SAVERM_2370 or nfa:NFA_33940 or nfa:NFA_34110 or asd:AS9A_3620 or rta:Rta_14330 or nfa:NFA_12570 or dwd:DSCW_59060 or sma:SAVERM_7259 or nfa:NFA_4850 or bic:LMTR13_35065 or rmg:Rhom172_0829 or pbf:CFX0092_A1381 or mhd:Marky_1670 or rcr:NCTC10994_03309 or syb:TZ53_09035 or nfa:NFA_28470 or nah:F5544_33155 or nfa:NFA_23600.
- Dodecanoyl-ACP + Malonyl-acyl-carrierprotein- <-> CO2 + 3-oxotetradecanoyl-acp + ACP in the cytosol. Beta-Ketoacyl-Acp Synthetase (EC 2.3.1.179, 2.3.1.180, 2.3.1.41), encoded by aab:A4R43_18085 or mauu:NCTC10437_03858 or asd:AS9A_3620 or nfa:NFA_12570 or nfa:NFA_19080 or src:M271_39565.
- HMA + NADP <-> 3-oxotetradecanoyl-acp + NADPH in the cytosol. 3-Oxo-Meristoyl-[Acyl-Carrier Protein] Reductase (EC 1.1.1.100, 2.3.1.85, 2.3.1.86), encoded by rcr:NCTC10994_01893 or gta:BCM27_05025 or bsd:BLASA_4409 or nfa:NFA_54610 or rer:RER_51740 or nfa:NFA_25910 or rrz:CS378_12025 or pkb:B4V02_01390 or aaqu:D3M96_08280 or pyg:AWM70_19180 or ndk:I601_0570 or tro:trd_A0087 or dwd:DSCW_59070 or gph:GEMMAAP_10890 or nfa:NFA_37670 or mthn:4412656_03540 or rad:CO657_03845 or mauu:NCTC10437_03858 or nfa:NFA_43330 or amd:AMED_4941 or asr:WL1483_2769 or sma:SAVERM_2370 or nfa:NFA_33940 or nfa:NFA_34110 or asd:AS9A_3620 or rta:Rta_14330 or nfa:NFA_12570 or dwd:DSCW_59060 or sma:SAVERM_7259 or nfa:NFA_4850 or bic:LMTR13_35065 or rmg:Rhom172_0829 or pbf:CFX0092_A1381 or mhd:Marky_1670 or rcr:NCTC10994_03309 or syb:TZ53_09035 or nfa:NFA_28470 or nah:F5544_33155 or nfa:NFA_23600.
- Hexanoyl-ACP + H+ + Malonyl-acyl-carrierprotein- <-> CO2 + 3-oxooctanoyl-acp + ACP in the cytosol. 3-oxo-octanoyl-[acyl-carrier protein] synthase (EC 2.3.1.179, 2.3.1.180, 2.3.1.41), encoded by aab:A4R43_18085 or mauu:NCTC10437_03858 or asd:AS9A_3620 or nfa:NFA_12570 or nfa:NFA_19080 or src:M271_39565.
- (R)-3-Hydroxyoctanoyl-[acyl-carrier protein] + NADP <-> 3-oxooctanoyl-acp + NADPH + H+ in the cytosol. (3R)-3-Hydroxyoctanoyl-[acyl-carrier-protein]:NADP+ oxidoreductase (EC 1.1.1.100, 2.3.1.85, 2.3.1.86), encoded by rcr:NCTC10994_01893 or gta:BCM27_05025 or bsd:BLASA_4409 or nfa:NFA_54610 or rer:RER_51740 or nfa:NFA_25910 or rrz:CS378_12025 or pkb:B4V02_01390 or aaqu:D3M96_08280 or pyg:AWM70_19180 or ndk:I601_0570 or tro:trd_A0087 or dwd:DSCW_59070 or gph:GEMMAAP_10890 or nfa:NFA_37670 or mthn:4412656_03540 or rad:CO657_03845 or mauu:NCTC10437_03858 or nfa:NFA_43330 or amd:AMED_4941 or asr:WL1483_2769 or sma:SAVERM_2370 or nfa:NFA_33940 or nfa:NFA_34110 or asd:AS9A_3620 or rta:Rta_14330 or nfa:NFA_12570 or dwd:DSCW_59060 or sma:SAVERM_7259 or nfa:NFA_4850 or bic:LMTR13_35065 or rmg:Rhom172_0829 or pbf:CFX0092_A1381 or mhd:Marky_1670 or rcr:NCTC10994_03309 or syb:TZ53_09035 or nfa:NFA_28470 or nah:F5544_33155 or nfa:NFA_23600.
- Acetyl-ACP + Malonyl-acyl-carrierprotein- <-> CO2 + Acetoacetyl-ACP + ACP in the cytosol. Acetoacetyl-[Acyl-Carrier Protein] Synthase (EC 2.3.1.179, 2.3.1.180, 2.3.1.41), encoded by aab:A4R43_18085 or mauu:NCTC10437_03858 or asd:AS9A_3620 or nfa:NFA_12570 or nfa:NFA_19080 or src:M271_39565.
- (R)-3-Hydroxybutanoyl-[acyl-carrier protein] + NADP <-> Acetoacetyl-ACP + NADPH in the cytosol. (3R)-3-Hydroxybutanoyl-[acyl-carrier protein]:NADP+ oxidoreductase (EC 1.1.1.100, 2.3.1.85, 2.3.1.86), encoded by rcr:NCTC10994_01893 or gta:BCM27_05025 or bsd:BLASA_4409 or nfa:NFA_54610 or rer:RER_51740 or nfa:NFA_25910 or rrz:CS378_12025 or pkb:B4V02_01390 or aaqu:D3M96_08280 or pyg:AWM70_19180 or ndk:I601_0570 or tro:trd_A0087 or dwd:DSCW_59070 or gph:GEMMAAP_10890 or nfa:NFA_37670 or mthn:4412656_03540 or rad:CO657_03845 or mauu:NCTC10437_03858 or nfa:NFA_43330 or amd:AMED_4941 or asr:WL1483_2769 or sma:SAVERM_2370 or nfa:NFA_33940 or nfa:NFA_34110 or asd:AS9A_3620 or rta:Rta_14330 or nfa:NFA_12570 or dwd:DSCW_59060 or sma:SAVERM_7259 or nfa:NFA_4850 or bic:LMTR13_35065 or rmg:Rhom172_0829 or pbf:CFX0092_A1381 or mhd:Marky_1670 or rcr:NCTC10994_03309 or syb:TZ53_09035 or nfa:NFA_28470 or nah:F5544_33155 or nfa:NFA_23600.
- Decanoyl-ACP + Malonyl-acyl-carrierprotein- <-> CO2 + 3-oxododecanoyl-acp + ACP in the cytosol. 3-oxo-dodecanoyl-[acyl-carrier protein] synthase (EC 2.3.1.179, 2.3.1.180, 2.3.1.41), encoded by aab:A4R43_18085 or mauu:NCTC10437_03858 or asd:AS9A_3620 or nfa:NFA_12570 or nfa:NFA_19080 or src:M271_39565.
- D-3-Hydroxydodecanoyl-[acp] + NADP <-> 3-oxododecanoyl-acp + NADPH in the cytosol. 3-Oxo-Dodecanoyl-[Acyl-Carrier Protein] Reductase (EC 1.1.1.100, 2.3.1.85, 2.3.1.86), encoded by rcr:NCTC10994_01893 or gta:BCM27_05025 or bsd:BLASA_4409 or nfa:NFA_54610 or rer:RER_51740 or nfa:NFA_25910 or rrz:CS378_12025 or pkb:B4V02_01390 or aaqu:D3M96_08280 or pyg:AWM70_19180 or ndk:I601_0570 or tro:trd_A0087 or dwd:DSCW_59070 or gph:GEMMAAP_10890 or nfa:NFA_37670 or mthn:4412656_03540 or rad:CO657_03845 or mauu:NCTC10437_03858 or nfa:NFA_43330 or amd:AMED_4941 or asr:WL1483_2769 or sma:SAVERM_2370 or nfa:NFA_33940 or nfa:NFA_34110 or asd:AS9A_3620 or rta:Rta_14330 or nfa:NFA_12570 or dwd:DSCW_59060 or sma:SAVERM_7259 or nfa:NFA_4850 or bic:LMTR13_35065 or rmg:Rhom172_0829 or pbf:CFX0092_A1381 or mhd:Marky_1670 or rcr:NCTC10994_03309 or syb:TZ53_09035 or nfa:NFA_28470 or nah:F5544_33155 or nfa:NFA_23600.
- hexadecanoyl-acp + H+ + Malonyl-acyl-carrierprotein- <-> 3-Oxostearoyl-[acp] + CO2 + ACP in the cytosol. 3-Oxoacyl-[Acyl-Carrier-Protein] Synthase Homolog (EC 2.3.1.-, 2.3.1.179, 2.3.1.41), encoded by aab:A4R43_18085 or mauu:NCTC10437_03858 or asd:AS9A_3620 or nfa:NFA_12570 or nfa:NFA_19080 or src:M271_39565.
- Acetyl-CoA + ACP <-> CoA + Acetyl-ACP in the cytosol. 3-oxoacyl-[acyl-carrier-protein] synthase III, beta-ketoacyl-ACP synthase III / 3-ketoacyl-acyl carrier protein synthase III (KAS III) (EC 2.3.1.179, 2.3.1.180, 2.3.1.38), encoded by mauu:NCTC10437_03858 or asd:AS9A_3620 or nfa:NFA_12570.
- H2O + hexadecanoyl-acp <-> Palmitate + ACP in the cytosol. Oleoyl-[acyl-carrier-protein] hydrolase (EC 2.3.1.85, 3.1.2.14), no gene assigned.
- Palmitate + ATP + CoA -> PPi + AMP + H+ + Palmitoyl-CoA in the cytosol. Acyl-Coenzyme A Ligase (EC 6.2.1.3), encoded by aoi:AORI_6599 or bli:BL01325 or nfa:NFA_32170 or nno:NONO_c38320 or rme:Rmet_2525 or msub:BK009_08125 or css:Cst_c16740 or pset:THL1_3625 or nfa:NFA_35420 or mgi:Mflv_0027 or noy:EXE57_09750 or mva:Mvan_0943 or rrs:RoseRS_2094 or brk:CWS35_13805 or vei:Veis_3874 or nfa:NFA_5250 or ncy:NOCYR_4430 or gtm:GT3921_14335 or mpa:MAP_3601 or rpy:Y013_12330 or nfr:ERS450000_01182 or halm:FCF25_08255 or nfr:ERS450000_00974 or nfa:NFA_47040 or paut:Pdca_08510.
- ATP + Acetyl-CoA + H2CO3 -> Malonyl-CoA + ADP + Phosphate + H+ in the cytosol. ACCOACr (EC 6.4.1.2), encoded by nfa:NFA_9890 or nfa:NFA_50380 or lfr:LC40_0226 or nfa:NFA_45820 or nfa:NFA_16180.
- (R)-3-Hydroxyoctanoyl-[acyl-carrier protein] <-> (2E)-Octenoyl-[acp] + H2O in the cytosol. Fatty-Acid Synthase (EC 2.3.1.85, 2.3.1.86, 4.2.1.58), encoded by mauu:NCTC10437_03858 or asd:AS9A_3620 or nfa:NFA_12570.
- NAD + Octanoyl-ACP <-> NADH + H+ + (2E)-Octenoyl-[acp] in the cytosol. Trans Oct-2-Enoyl-[Acp] Reductase (EC 1.3.1.9, 2.3.1.86), encoded by mauu:NCTC10437_03858 or caba:SBC2_30110 or asd:AS9A_3620 or nfa:NFA_12570.
- NADPH + H+ + (2E)-Octenoyl-[acp] <-> NADP + Octanoyl-ACP in the cytosol. Enoyl-[Acyl-Carrier-Protein] Reductase (Nadph) (N-C8:0) (EC 1.3.1.10, 1.3.1.39, 2.3.1.85), encoded by caba:SBC2_30110.
- HMA <-> (2E)-Tetradecenoyl-[acp] + H2O in the cytosol. Fatty-Acid Synthase (EC 2.3.1.85, 2.3.1.86, 4.2.1.59), encoded by mauu:NCTC10437_03858 or asd:AS9A_3620 or nfa:NFA_12570.
- NAD + Myristoyl-ACP <-> NADH + 2 H+ + (2E)-Tetradecenoyl-[acp] in the cytosol. C-acyltransferase(decarboxylating, oxoacyl- and enoyl-reducing) (EC 1.3.1.9, 2.3.1.86), encoded by mauu:NCTC10437_03858 or caba:SBC2_30110 or asd:AS9A_3620 or nfa:NFA_12570.
- NADP + Myristoyl-ACP <-> NADPH + 2 H+ + (2E)-Tetradecenoyl-[acp] in the cytosol. C-acyltransferase(decarboxylating, oxoacyl- and enoyl-reducing and (EC 1.3.1.10, 2.3.1.85), encoded by caba:SBC2_30110.
- D-3-Hydroxyhexanoyl-[acp] <-> H2O + (2E)-Hexenoyl-[acp] in the cytosol. Fatty-Acid Synthase (EC 2.3.1.85, 2.3.1.86, 4.2.1.58), encoded by mauu:NCTC10437_03858 or asd:AS9A_3620 or nfa:NFA_12570.
- NAD + Hexanoyl-ACP <-> (2E)-Hexenoyl-[acp] + NADH + H+ in the cytosol. Trans Hex-2-Enoyl-[Acp]-Reductase (EC 1.3.1.9, 2.3.1.86), encoded by mauu:NCTC10437_03858 or caba:SBC2_30110 or asd:AS9A_3620 or nfa:NFA_12570.
- NADPH + H+ + (2E)-Hexenoyl-[acp] <-> NADP + Hexanoyl-ACP in the cytosol. Enoyl-[Acyl-Carrier-Protein] Reductase (Nadph) (N-C6:0) (EC 1.3.1.10, 1.3.1.39, 2.3.1.85), encoded by caba:SBC2_30110.
- 2 H+ + R-3-hydroxypalmitoyl-acyl-carrierprotein- <-> H2O + (2E)-Hexadecenoyl-[acp] in the cytosol. Fatty-Acid Synthase (EC 2.3.1.85, 2.3.1.86, 4.2.1.61), encoded by mauu:NCTC10437_03858 or asd:AS9A_3620 or nfa:NFA_12570.
- NAD + hexadecanoyl-acp <-> (2E)-Hexadecenoyl-[acp] + NADH + H+ in the cytosol. 2enoyl-acp reductase (c16:0) (EC 1.3.1.9, 2.3.1.86), encoded by mauu:NCTC10437_03858 or caba:SBC2_30110 or asd:AS9A_3620 or nfa:NFA_12570.
- NADPH + H+ + (2E)-Hexadecenoyl-[acp] <-> NADP + hexadecanoyl-acp in the cytosol. Hexadecanoyl-[Acyl-Carrier Protein:Malonyl-Coa (EC 1.3.1.10, 2.3.1.85), encoded by caba:SBC2_30110.
- (R)-3-Hydroxydecanoyl-[acyl-carrier protein] <-> H2O + H+ + (2E)-Decenoyl-[acp] in the cytosol. Fatty-Acid Synthase (EC 2.3.1.85, 2.3.1.86, 4.2.1.58), encoded by mauu:NCTC10437_03858 or asd:AS9A_3620 or nfa:NFA_12570.
- NAD + Decanoyl-ACP <-> (2E)-Decenoyl-[acp] + NADH + 2 H+ in the cytosol. 2enoyl-acp reductase (c10:0) (EC 1.3.1.9, 2.3.1.86), encoded by mauu:NCTC10437_03858 or caba:SBC2_30110 or asd:AS9A_3620 or nfa:NFA_12570.
- NADPH + 2 H+ + (2E)-Decenoyl-[acp] <-> NADP + Decanoyl-ACP in the cytosol. Enoyl-[Acyl-Carrier-Protein] Reductase (Nadph) (N-C10:0) (EC 1.3.1.10, 2.3.1.85), encoded by caba:SBC2_30110.
- (R)-3-Hydroxybutanoyl-[acyl-carrier protein] <-> H2O + But-2-enoyl-[acyl-carrier protein] in the cytosol. Crotonoyl-[Acyl-Carrier-Protein] Hydratase (EC 4.2.1.58), encoded by mauu:NCTC10437_03858 or asd:AS9A_3620 or nfa:NFA_12570.
- NAD + Butyryl-ACP <-> But-2-enoyl-[acyl-carrier protein] + NADH + 2 H+ in the cytosol. 2enoyl-acp reductase (c4:0) (EC 1.3.1.9, 2.3.1.86), encoded by mauu:NCTC10437_03858 or caba:SBC2_30110 or asd:AS9A_3620 or nfa:NFA_12570.
- NADPH + 2 H+ + But-2-enoyl-[acyl-carrier protein] <-> NADP + Butyryl-ACP in the cytosol. Enoyl-[Acyl-Carrier-Protein] Reductase (Nadph) (N-C4:0) (EC 1.3.1.10), encoded by caba:SBC2_30110.
- D-3-Hydroxydodecanoyl-[acp] <-> H2O + (2E)-Dodecenoyl-[acp] in the cytosol. Fatty-Acid Synthase (EC 2.3.1.85, 2.3.1.86, 4.2.1.58), encoded by mauu:NCTC10437_03858 or asd:AS9A_3620 or nfa:NFA_12570.
- NAD + Dodecanoyl-ACP <-> (2E)-Dodecenoyl-[acp] + NADH + 2 H+ in the cytosol. Trans Dodec-2-Enoyl-[Acp] Reductase (EC 1.3.1.9, 2.3.1.86), encoded by mauu:NCTC10437_03858 or caba:SBC2_30110 or asd:AS9A_3620 or nfa:NFA_12570.
- NADPH + 2 H+ + (2E)-Dodecenoyl-[acp] <-> NADP + Dodecanoyl-ACP in the cytosol. Enoyl-[Acyl-Carrier-Protein] Reductase (Nadph) (N-C12:0) (EC 1.3.1.10, 1.3.1.39, 2.3.1.85), encoded by caba:SBC2_30110.

Genes: rcr:NCTC10994_01893, gta:BCM27_05025, bsd:BLASA_4409, nfa:NFA_54610, rer:RER_51740, nfa:NFA_25910, rrz:CS378_12025, pkb:B4V02_01390, aaqu:D3M96_08280, pyg:AWM70_19180, ndk:I601_0570, tro:trd_A0087, dwd:DSCW_59070, gph:GEMMAAP_10890, nfa:NFA_37670, mthn:4412656_03540, rad:CO657_03845, mauu:NCTC10437_03858, nfa:NFA_43330, amd:AMED_4941, asr:WL1483_2769, sma:SAVERM_2370, nfa:NFA_33940, nfa:NFA_34110, asd:AS9A_3620, rta:Rta_14330, nfa:NFA_12570, dwd:DSCW_59060, sma:SAVERM_7259, nfa:NFA_4850, bic:LMTR13_35065, rmg:Rhom172_0829, pbf:CFX0092_A1381, mhd:Marky_1670, rcr:NCTC10994_03309, syb:TZ53_09035, nfa:NFA_28470, nah:F5544_33155, nfa:NFA_23600, aoi:AORI_6599, bli:BL01325, nfa:NFA_32170, nno:NONO_c38320, rme:Rmet_2525, msub:BK009_08125, css:Cst_c16740, pset:THL1_3625, nfa:NFA_35420, mgi:Mflv_0027, noy:EXE57_09750, mva:Mvan_0943, rrs:RoseRS_2094, brk:CWS35_13805, vei:Veis_3874, nfa:NFA_5250, ncy:NOCYR_4430, gtm:GT3921_14335, mpa:MAP_3601, rpy:Y013_12330, nfr:ERS450000_01182, halm:FCF25_08255, nfr:ERS450000_00974, nfa:NFA_47040, paut:Pdca_08510, nfa:NFA_9890, nfa:NFA_50380, lfr:LC40_0226, nfa:NFA_45820, nfa:NFA_16180, lgr:LCGT_0882, pta:HPL003_19840, cthd:CDO33_14790, nno:NONO_c04040, nfr:ERS450000_02545, aab:A4R43_18085, nfa:NFA_19080, src:M271_39565, caba:SBC2_30110